One subsystem of AGORA2 Enterococcus faecium 9730219 1, a genome-scale metabolic model of Enterococcus faecium 9730219 1, version 2.01: 5 reactions and 5 genes.

reaction | equation | compartment | EC | gene rule | PMID
Hydroxymethylglutaryl CoA synthase | CoA + H+ + Hydroxymethylglutaryl-CoA ⇌ Acetoacetyl-CoA + Acetyl-CoA + H2O | cytosol | 2.3.3.10 | SG7_RS08450 | -
Mevalonate Kinase (ATP) Cytosol | ATP + (R)-mevalonate → (R)-5-phosphonatomevalonate(3-) + ADP + H+ | cytosol | - | SG7_RS04250 | -
Phosphomevalonate Kinase, Cytosol | (R)-5-phosphonatomevalonate(3-) + ATP → (R)-5-Diphosphomevalonate + ADP | cytosol | - | SG7_RS04240 | -
Diphosphomevalonate Decarboxylase, Cytosol | (R)-5-Diphosphomevalonate + ATP → ADP + CO2 + Isopentenyl diphosphate + phosphate | cytosol | - | SG7_RS04245 | -
Isopentenyl-Diphosphate D-Isomerase | Isopentenyl diphosphate ⇌ Dimethylallyl diphosphate | cytosol | 5.3.3.2 | SG7_RS04235 | -

Subsystem: Squalene and cholesterol synthesis